One subsystem of Gut microbiome atlas model msp_0482, a genome-scale metabolic model of Mitsuokella multacida (metagenomic species pangenome msp_0482): 13 reactions.
The model file names no subsystems; reactions are grouped by the subsystem or pathway that their identifiers have in BiGG, VMH, KEGG or MetaCyc, so a group may be only a fragment of its pathway.

- 2 Pyruvate + H+ -> CO2 + ALCTT in the cytosol. 2-Acetolactate pyruvate-lyase (carboxylating) (EC 2.2.1.6, 4.1.3.18), no gene assigned.
- NADPH + H+ + ALCTT -> NADP + 2,3-Dihydroxy-isovalerate in the cytosol. 2,3-Dihydroxy-3-methylbutanoate:NADP+ oxidoreductase (isomerizing) (EC 1.1.1.86), no gene assigned.
- 2,3-Dihydroxy-isovalerate -> H2O + 3-Methyl-2-oxobutanoate in the cytosol. 2,3-Dihydroxy-3-methylbutanoate hydro-lyase (EC 4.2.1.9), no gene assigned.
- NADPH + H+ + 2-Dehydropantoate -> NADP + Pantoate in the cytosol. (R)-Pantoate:NADP+ 2-oxidoreductase (EC 1.1.1.169), no gene assigned.
- ATP + Pantetheine -> ADP + Phosphopantetheine in the cytosol. ATP:pantothenate 4'-phosphotransferase (EC 2.7.1.33, 2.7.1.34), no gene assigned.
- ATP + Phosphopantetheine <-> PPi + Dephospho-CoA in the cytosol. ATP:pantetheine-4'-phosphate adenylyltransferase (EC 2.7.7.3), no gene assigned.
- ATP + Dephospho-CoA -> ADP + CoA in the cytosol. ATP:dephospho-CoA 3'-phosphotransferase (EC 2.7.1.24), no gene assigned.
- H2O + Dephospho-CoA -> AMP + Phosphopantetheine in the cytosol. Dephospho-CoA nucleotidohydrolase (EC 3.6.1.9), no gene assigned.
- ATP + N-Pantothenoylcysteine <-> ADP + (R)-4'-Phosphopantothenoyl-L-cysteine in the cytosol. ATP:pantothenate 4'-phosphotransferase (EC 2.7.1.33), no gene assigned.
- H+ + (R)-4'-Phosphopantothenoyl-L-cysteine -> CO2 + Phosphopantetheine in the cytosol. N-[(R)-4'-Phosphopantothenoyl]-L-cysteine carboxy-lyase (EC 4.1.1.36), no gene assigned.
- CoA + apo-ACP -> Adenosine 3-5-bisphosphate + ACP in the cytosol. CoA:apo-[acyl-carrier-protein] pantetheinephosphotransferase (EC 2.7.8.7), no gene assigned.
- ATP + PAN -> ADP + 4-phosphopantothenate in the cytosol. ATP:pantothenate 4'-phosphotransferase (EC 2.7.1.33), no gene assigned.
- CTP + L-Cysteine + 4-phosphopantothenate -> PPi + CMP + (R)-4'-Phosphopantothenoyl-L-cysteine in the cytosol. phosphopantothenate-cysteine ligase (EC 6.3.2.5), no gene assigned.

Subsystem: Pantothenate and CoA biosynthesis